A KEGG organism pathway
Organism: Brucella suis bv. 3 (Prokaryotes > Bacteria > Alphaproteobacteria > Brucella)
Projected from a reference pathway through KEGG orthologs, so not all of it need apply to this organism.

[Interactions and regulation (reference wiring, genes placed by orthology)]
  DK67_1768 [aspartyl protease family protein] activates DK67_2780 [podJ].
  DK67_2780 [podJ] binds DK67_1540 [pleC].
  DK67_1540 [pleC] activates pleD by phosphorylation.
  DK67_1540 [pleC] inhibits divK by dephosphorylation.
  DK67_1540 [pleC] binds DK67_1501 [divJ].
  divK inhibits DK67_1934 [cckA].
  DK67_1934 [cckA] activates DK67_729 [chpT] by phosphorylation.
  DK67_729 [chpT] activates ctrA by phosphorylation.
  DK67_729 [chpT] inhibits DK67_2079 [cpdR] by phosphorylation.
  ctrA induces expression of divK, DK67_880 [ftsQ], ftsZ, ftsA, ftsW, murG, DK67_1418 [ccrM], pleD and DK67_628 [rcdA].
  ctrA represses expression of DK67_2780 [podJ].
  DK67_1501 [divJ] activates divK and pleD by phosphorylation.
  dnaA induces expression of DK67_1244 [gcrA], DK67_2780 [podJ] and dnaB.
  DK67_1244 [gcrA] induces expression of ctrA, DK67_2780 [podJ] and DK67_1540 [pleC].
  DK67_1244 [gcrA] represses expression of dnaB.
  lon inhibits DK67_1418 [ccrM].
  The complex of DK67_1177 [clpP] + clpX inhibits ctrA.
  The complex of DK67_1177 [clpP] + clpX inhibits DK67_2079 [cpdR].

[Genes]
  lon (DK67_1179): ATP-dependent protease La [K01338; EC 3.4.21.53]
  DK67_1177: clp protease family protein [K01358; EC 3.4.21.92]
  dnaA (DK67_187): chromosomal replication initiator protein DnaA [K02313]
  dnaB (DK67_1380): replicative DNA helicase [K02314; EC 5.6.2.3]
  pleD (DK67_2604): response regulator [K02488; EC 2.7.7.65]
  murG (DK67_876): undecaprenyldiphospho-muramoylpentapeptide beta-N-acetylglucosaminyltransferase [K02563; EC 2.4.1.227]
  ftsZ (DK67_882): cell division protein FtsZ [K03531]
  clpX (DK67_1178): ATP-dependent Clp protease, ATP-binding subunit ClpX [K03544]
  ftsW (DK67_875): cell division protein FtsW [K03588; EC 2.4.99.28]
  DK67_880: cell division FtsQ family protein [K03589]
  ftsA (DK67_881): cell division protein FtsA [K03590]
  DK67_1768: aspartyl protease family protein [K06985]
  DK67_1540: sensory box protein [K07716; EC 2.7.13.3]
  DK67_1501: his Kinase A domain protein [K11357; EC 2.7.13.3]
  divK (DK67_2605): response regulator [K11443]
  rseP (DK67_1134): RIP metalloprotease RseP [K11749; EC 3.4.24.-]
  DK67_1418: DNA methylase family protein [K13581; EC 2.1.1.72]
  DK67_2780: localization factor PodJL [K13582]
  DK67_1244: GcrA cell cycle regulator [K13583]
  ctrA (DK67_728): response regulator [K13584]
  DK67_1934: sensory box protein [K13587; EC 2.7.13.3]
  DK67_729: hypothetical protein [K13588]
  DK67_2079: response regulator [K13589]
  DK67_628: regulator of CtrA degradation [K13592]

The pathway described above: Cell cycle - Caulobacter - Brucella suis bv. 3
KEGG pathway bsz04112
Class: Cellular Processes > Cell growth and death
